One subsystem of Path2Models BMID000000140218, a genome-scale metabolic model of Pseudomonas stutzeri (strain ATCC 17588 / DSM 5190 / CCUG 11256 / JCM 5965 / LMG 11199 / NCIMB 11358 / Stanier 221): 2 reactions and 4 genes.
The model assigns no subsystems; reactions are grouped by the KEGG pathway of their KEGG reaction, so a group may be only a fragment of its pathway. Arrows are two-way because the pipeline did not curate directions.

1. L-Phenylalanine:2-oxoglutarate aminotransferase, EC 2.6.1.1, 2.6.1.24, 2.6.1.42, 2.6.1.5, 2.6.1.57, 2.6.1.58, 2.6.1.60, 2.6.1.7, 2.6.1.9
   2-oxoglutarate + L-phenylalanine ⇌ keto-phenylpyruvate + L-glutamate  (intracellular)
   Genes: PSTAB_3038 or PSTAB_3536 or PSTAB_0950 or PSTAB_2220

2. L-phenylalanine:pyruvate aminotransferase, EC 2.6.1.58
   pyruvate + L-phenylalanine ⇌ keto-phenylpyruvate + L-alanine zwitterion  (intracellular)
   Genes: PSTAB_0950 or PSTAB_2220 or PSTAB_3038 or PSTAB_3536

Subsystem: Tropane, piperidine and pyridine alkaloid biosynthesis